AGORA2 Escherichia coli KTE71: Thiamine metabolism
Organism: Escherichia coli KTE71
15 reactions and 21 genes.

1. 4-amino-5-hydroxymethyl-2-methylpyrimidine synthetase (AHMMPS)
   5-amino-1-(5-phospho-D-ribosyl)imidazole + Water -> 4-Amino-5-hydroxymethyl-2-methylpyrimidine + glycolaldehyde + 0.5 O2 + hydrogenphosphate  (cytosol)
   Genes: A1UE_RS23750

2. hydroxymethylpyrimidine kinase (ATP) (HMPK1), EC 2.7.1.49
   4-Amino-5-hydroxymethyl-2-methylpyrimidine + ATP -> 4-Amino-2-methyl-5-phosphomethylpyrimidine + ADP + proton  (cytosol)
   Genes: A1UE_RS09925

3. phosphomethylpyrimidine kinase (PMPK), EC 2.7.4.7
   4-Amino-2-methyl-5-phosphomethylpyrimidine + ATP -> 2-Methyl-4-amino-5-hydroxymethylpyrimidine diphosphate + ADP  (cytosol)
   Genes: 1182678.3.2863_18.peg

4. thiamine-phosphate diphosphorylase (TMPPP), EC 2.5.1.3
   2-Methyl-4-amino-5-hydroxymethylpyrimidine diphosphate + 4-Methyl-5-(2-phosphoethyl)-thiazole + proton -> Diphosphate + Thiamin monophosphate  (cytosol)
   Genes: A1UE_RS23755

5. Thiamin Phosphatase (THMP), EC 3.1.3.1, 3.1.3.100, 3.1.3.2
   Water + Thiamin monophosphate -> hydrogenphosphate + Thiamin  (cytosol)
   Genes: WP_001299673.1

6. thiamine kinase (TMK), EC 2.7.1.89
   ATP + Thiamin -> ADP + proton + Thiamin monophosphate  (cytosol)
   Genes: WP_001116592.1 or A1UE_RS15645

7. thiamine-phosphate kinase (TMPK), EC 2.7.4.16
   ATP + Thiamin monophosphate -> ADP + Thiamine diphosphate  (cytosol)
   Genes: WP_000742109.1 or A1UE_RS19525

8. Thiamine-phosphate diphosphorylase (TMPPP_1)
   2-Methyl-4-amino-5-hydroxymethylpyrimidine diphosphate + 4-Methyl-5-[2-(phosphonooxy)ethyl]-1,3-thiazole-2-carboxylate + 2 proton <-> Carbon dioxide + Diphosphate + Thiamin monophosphate  (cytosol)
   Genes: 1182678.3.5018_5.peg

9. thiaminase (TMN), EC 3.5.99.2
   Water + Thiamin -> 4-Amino-5-hydroxymethyl-2-methylpyrimidine + 4-Methyl-5-(2-hydroxyethyl)-thiazole + proton  (cytosol)
   Genes: WP_001237072.1 or A1UE_RS18415

10. hydroxyethylthiazole kinase (HETZK), EC 2.7.1.50
   4-Methyl-5-(2-hydroxyethyl)-thiazole + ATP -> 4-Methyl-5-(2-phosphoethyl)-thiazole + ADP + proton  (cytosol)
   Genes: A1UE_RS09920 or WP_001195627.1

11. 4-amino-2-methyl-5-phosphomethylpyrimidine synthetase (AMPMS2)
   5-amino-1-(5-phospho-D-ribosyl)imidazole + Water + Nicotinamide adenine dinucleotide -> 4-Amino-2-methyl-5-phosphomethylpyrimidine + 2 Formate + 3 proton + Nicotinamide adenine dinucleotide - reduced  (cytosol)

12. 4-amino-2-methyl-5-phosphomethylpyrimidine synthetase (AMPMS3)
   5-amino-1-(5-phospho-D-ribosyl)imidazole + S-Adenosyl-L-methionine -> 4-Amino-2-methyl-5-phosphomethylpyrimidine + carbon monoxide + 5-Deoxyadenosine + Formate + 2 proton + L-methionine  (cytosol)
   Genes: 1182678.3.5019_16.peg

13. tRNA uracil 4-sulfurtransferase (THII)
   Adenylyl-[ThiS protein] + S-sulfanylcysteine-[IscS protein] + Nicotinamide adenine dinucleotide phosphate - reduced <-> AMP + HS-[IscS protein] + Nicotinamide adenine dinucleotide phosphate + Thiocarboxy-[ThiS protein]  (cytosol)
   Genes: 1182678.3.801_15.peg

14. Thiazole synthase (DXYTST)
   1-deoxy-D-xylulose 5-phosphate + Iminoglycine + Thiocarboxy-[ThiS protein] <-> 2-[(2R,5Z)-2-Carboxy-4-methylthiazol-5(2H)-ylidene]ethyl phosphate + 2 Water + proton + [ThiS protein]  (cytosol)
   Genes: 1182678.3.5015.peg

15. thiazole phosphate synthesis (THZPSN)
   ATP + L-cysteine + 1-deoxy-D-xylulose 5-phosphate + L-tyrosine -> 4-Hydroxy-benzyl alcohol + 4-Methyl-5-(2-phosphoethyl)-thiazole + L-alanine + AMP + Carbon dioxide + Water + proton + Diphosphate  (cytosol)
   Genes: A1UE_RS23760 and unknown gene and WP_000577988.1 and A1UE_RS23765 and unknown gene and A1UE_RS23770